A KEGG organism pathway
Organism: Achromobacter sp. JD417 (Prokaryotes > Bacteria > Betaproteobacteria > Achromobacter)
Projected from a reference pathway through KEGG orthologs, so not all of it need apply to this organism.
Only part of this genome's gene assignments is listed here.

[Genes]
* xth (LN047_10505): exodeoxyribonuclease III [K01142; EC 3.1.11.2]
* xth (LN047_27125): exodeoxyribonuclease III [K01142; EC 3.1.11.2]
* ligA (LN047_06240): DNA ligase (NAD+) [K01972; EC 6.5.1.2]
* polA (LN047_07660): DNA polymerase I [K02335; EC 2.7.7.7]
* mutY (LN047_02545): A/G-specific adenine glycosylase [K03575; EC 3.2.2.31]
* recJ (LN047_16270): single-stranded-DNA-specific exonuclease [K07462; EC 3.1.-.-]
* mutM (LN047_24345): formamidopyrimidine-DNA glycosylase [K10563; EC 3.2.2.23, 4.2.99.18]
* nth (LN047_06340): endonuclease III [K10773; EC 3.2.2.-, 4.2.99.18]

The pathway described above: Base excision repair - Achromobacter sp. JD417
KEGG pathway achj03410
Class: Genetic Information Processing > Replication and repair
